Pyrimidine metabolism in Lachancea thermotolerans (strain ATCC 56472 / CBS 6340 / NRRL Y-8284)
Subsystem of Path2Models BMID000000140749, a genome-scale metabolic model of Lachancea thermotolerans (strain ATCC 56472 / CBS 6340 / NRRL Y-8284). It holds 65 reactions and 70 genes.
The model assigns no subsystems; reactions are grouped by the KEGG pathway of their KEGG reaction, so a group may be only a fragment of its pathway. Arrows are two-way because the pipeline did not curate directions.

1. (S)-dihydroorotate:fumarate oxidoreductase (MNXR9364_i), EC 1.3.98.1
   orotate + succinate(2-) <=> (S)-dihydroorotate + fumarate(2-)  (intracellular)
   Genes: KLTH0A05104g or URA1
   KEGG R01867

2. (S)-dihydroorotate amidohydrolase (MNXR1576_i), EC 3.5.2.3
   H2O + (S)-dihydroorotate <=> H(+) + N-carbamoyl-L-aspartate(2-)  (intracellular)
   Genes: URA4
   KEGG R01993

3. carbamoyl-phosphate:L-aspartate carbamoyltransferase (MNXR856_i), EC 2.1.3.2
   H(+) + N-carbamoyl-L-aspartate(2-) + phosphate <=> carbamoyl phosphate(2-) + L-aspartate(1-)  (intracellular)
   Genes: URA2
   KEGG R01397

4. hydrogen-carbonate:L-glutamine amido-ligase (ADP-forming, carbamate-phosphorylating) (MNXR33037_i), EC 6.3.5.5
   H2O + 2 ATP + L-glutamine zwitterion + bicarbonate <=> 2 H(+) + carbamoyl phosphate(2-) + 2 ADP + L-glutamate + phosphate  (intracellular)
   Genes: CPA2 or URA2 or CPA1
   KEGG R00575

5. UTP:L-glutamine amido-ligase (ADP-forming) (MNXR32700_i), EC 6.3.4.2
   2 H(+) + CTP(3-) + ADP + L-glutamate + phosphate <=> UTP (3-) + H2O + ATP + L-glutamine zwitterion  (intracellular)
   Genes: KLTH0E01914g
   KEGG R00573

6. UTP:RNA uridylyltransferase (MNXR59158_i), EC 2.7.7.48, 2.7.7.52, 2.7.7.6
   diphosphate(3-) + A 3'-phosphopolynucleotide <=> UTP (3-) + A 3'-phosphopolynucleotide  (intracellular)
   Genes: RPC82 or RPO26 or RPC31 or RPC10 or RPA12 or RPC11 or RPB11 or RPA190 or RPA43 or RPC37 or RPC19 or RET1 or RPB10 or RPB8 or RPB3 or RPA49 or RPA34 or RPB4 or RPC40 or RPO31 or RPB7 or RPB2 or RPC25 or RPA14 or RPB5 or RPA135 or RPC53 or RPO21 or RPB9 or RPC34
   KEGG R00443

7. CTP:RNA cytidylyltransferase (DNA-directed) (MNXR59157_i), EC 2.7.7.48, 2.7.7.6
   A 3'-phosphopolynucleotide + CTP(3-) <=> diphosphate(3-) + A 3'-phosphopolynucleotide  (intracellular)
   Genes: RPC82 or RPO26 or RPC31 or RPC10 or RPA12 or RPC11 or RPB11 or RPA190 or RPA43 or RPC37 or RPC19 or RET1 or RPB10 or RPB8 or RPB3 or RPA49 or RPA34 or RPB4 or RPC40 or RPO31 or RPB7 or RPB2 or RPC25 or RPA14 or RPB5 or RPA135 or RPC53 or RPO21 or RPB9 or RPC34
   KEGG R00442

8. Orotidine-5'-phosphate:diphosphate phospho-alpha-D-ribosyl-transferase (MNXR55810_i), EC 2.4.2.10
   orotate + 5-phosphoribosyl diphosphate <=> diphosphate(3-) + orotidine 5'-phosphate(3-)  (intracellular)
   Genes: KLTH0C04158g
   KEGG R01870

9. orotidine-5'-phosphate carboxy-lyase (UMP-forming) (MNXR3967_i), EC 4.1.1.23
   H(+) + orotidine 5'-phosphate(3-) <=> CO(2) + UMP(2-)  (intracellular)
   Genes: URA3
   KEGG R00965

10. ATP:UMP phosphotransferase (MNXR56029_i), EC 2.7.4.14, 2.7.4.22, 2.7.4.25, 2.7.4.4
   UDP + ADP <=> ATP + UMP(2-)  (intracellular)
   Genes: KLTH0C00528g
   KEGG R00158

11. UDP phosphohydrolase (MNXR55754_i), EC 3.1.3.31, 3.6.1.15, 3.6.1.22, 3.6.1.42, 3.6.1.5, 3.6.1.6, 3.6.1.9, 3.6.4.9
   UDP + H2O <=> H(+) + UMP(2-) + phosphate  (intracellular)
   Genes: YND1
   KEGG R00155

12. UMP:diphosphate phospho-alpha-D-ribosyltransferase (MNXR56037_i), EC 2.4.2.9
   uracil + 5-phosphoribosyl diphosphate <=> diphosphate(3-) + UMP(2-)  (intracellular)
   Genes: FUR1
   KEGG R00966

13. Deoxycytidine triphosphate:DNA deoxynucleotidyltransferase (DNA-directed) (MNXR14584_i), EC 2.7.7.7
   diphosphate(3-) + DNA <=> dCTP(3-) + DNA  (intracellular)
   Genes: DPB2 or POL31 or PRI2 or POL1 or POL12 or POL2 or POL3 or PRI1 or DPB4 or POL32 or MIP1 or REV3 or REV7
   KEGG R00377

14. dCTP:uridine 5'-phosphotransferase (MNXR59354_i), EC 2.7.1.48
   2 H(+) + dCDP + UMP(2-) <=> uridine + dCTP(3-)  (intracellular)
   Genes: URK1
   KEGG R02327

15. dCTP:cytidine 5'-phosphotransferase (MNXR59359_i), EC 2.7.1.48
   2 H(+) + CMP + dCDP <=> cytidine + dCTP(3-)  (intracellular)
   Genes: URK1
   KEGG R02371

16. ATP:cytidine 5'-phosphotransferase (MNXR1376_i), EC 2.7.1.-, 2.7.1.48, 2.7.1.76
   H(+) + CMP + ADP <=> ATP + cytidine  (intracellular)
   Genes: URK1
   KEGG R00513

17. UTP:cytidine 5'-phosphotransferase (MNXR59163_i), EC 2.7.1.48
   2 H(+) + UDP + CMP <=> UTP (3-) + cytidine  (intracellular)
   Genes: URK1
   KEGG R00516

18. GTP:cytidine 5'-phosphotransferase (MNXR55181_i), EC 2.7.1.-, 2.7.1.48
   H(+) + cytidine + GTP <=> H(+) + GDP(2-) + CMP  (intracellular)
   Genes: URK1
   KEGG R00517

19. GTP:uridine 5'-phosphotransferase (MNXR56043_i), EC 2.7.1.48
   H(+) + uridine + GTP <=> H(+) + GDP(2-) + UMP(2-)  (intracellular)
   Genes: URK1
   KEGG R00968

20. ATP:uridine 5'-phosphotransferase (MNXR5306_i), EC 2.7.1.48
   H(+) + ADP + UMP(2-) <=> uridine + ATP  (intracellular)
   Genes: URK1
   KEGG R00964

21. UTP:uridine 5'-phosphotransferase (MNXR59210_i), EC 2.7.1.48
   2 H(+) + UDP + UMP(2-) <=> UTP (3-) + uridine  (intracellular)
   Genes: URK1
   KEGG R00967

22. ITP:uridine 5'-phosphotransferase (MNXR56044_i), EC 2.7.1.48
   2 H(+) + UMP(2-) + IDP <=> uridine + ITP(3-)  (intracellular)
   Genes: URK1
   KEGG R00970

23. ITP:cytidine 5'-phosphotransferase (MNXR59209_i), EC 2.7.1.48
   2 H(+) + CMP + IDP <=> cytidine + ITP(3-)  (intracellular)
   Genes: URK1
   KEGG R00962

24. dATP:cytidine 5'-phosphotransferase (MNXR59265_i), EC 2.7.1.48
   H(+) + CMP + dADP <=> dATP + cytidine  (intracellular)
   Genes: URK1
   KEGG R01548

25. dGTP:cytidine 5'-phosphotransferase (MNXR59318_i), EC 2.7.1.48
   2 H(+) + CMP + dGDP <=> cytidine + dGTP(3-)  (intracellular)
   Genes: URK1
   KEGG R02091

26. dTTP:cytidine 5'-phosphotransferase (MNXR59319_i), EC 2.7.1.48
   2 H(+) + dTDP + CMP <=> cytidine + dTTP(3-)  (intracellular)
   Genes: URK1
   KEGG R02096

27. dUTP:cytidine 5'-phosphotransferase (MNXR59360_i), EC 2.7.1.48
   2 H(+) + CMP + dUDP <=> cytidine + dUTP(3-)  (intracellular)
   Genes: URK1
   KEGG R02372

28. Cytidine aminohydrolase (MNXR1374_i), EC 3.5.4.5
   H(+) + H2O + cytidine <=> NH4(+) + uridine  (intracellular)
   Genes: CDD1
   KEGG R01878

29. UTP:ammonia ligase (ADP-forming) (MNXR1317_i), EC 6.3.4.2
   2 H(+) + CTP(3-) + ADP + phosphate <=> UTP (3-) + NH4(+) + ATP  (intracellular)
   Genes: KLTH0E01914g
   KEGG R00571

30. Cytosine aminohydrolase (MNXR1306_i), EC 3.5.4.1
   H(+) + H2O + cytosine <=> NH4(+) + uracil  (intracellular)
   Genes: FCY1
   KEGG R00974

31. dCMP aminohydrolase (MNXR1461_i), EC 3.5.4.12, 3.5.4.14
   H(+) + H2O + dCMP(2-) <=> NH4(+) + dUMP  (intracellular)
   Genes: DCD1
   KEGG R01663

32. dUTP nucleotidohydrolase (MNXR1816_i), EC 3.6.1.19, 3.6.1.23
   H2O + dUTP(3-) <=> H(+) + diphosphate(3-) + dUMP  (intracellular)
   Genes: DUT1
   KEGG R02100

33. ATP:dUMP phosphotransferase (MNXR56041_i), EC 2.7.4.14, 2.7.4.22, 2.7.4.25, 2.7.4.4, 2.7.4.9, 2.7.4.-
   dUDP + ADP <=> dUMP + ATP  (intracellular)
   Genes: CDC8
   KEGG R02098

34. 5,10-Methylenetetrahydrofolate:dUMP C-methyltransferase (MNXR5095_i), EC 2.1.1.45
   (6R)-5,10-methylenetetrahydrofolate + dUMP <=> dTMP + dihydrofolate(2-)  (intracellular)
   Genes: CDC21
   KEGG R02101

35. ATP:dTMP phosphotransferase (MNXR55303_i), EC 2.7.4.12, 2.7.4.9
   dTDP + ADP <=> dTMP + ATP  (intracellular)
   Genes: CDC8
   KEGG R02094

36. dTDP phosphohydrolase (MNXR59078_i), EC 3.1.3.2, 3.6.1.15, 3.6.1.5
   dTDP + H2O <=> H(+) + dTMP + phosphate  (intracellular)
   Genes: YND1
   KEGG R02092

37. deoxythymidine triphosphate:DNA deoxynucleotidyltransferase (DNA-directed) (MNXR14585_i), EC 2.7.7.7
   diphosphate(3-) + DNA <=> dTTP(3-) + DNA  (intracellular)
   Genes: DPB2 or POL31 or PRI2 or POL1 or POL12 or POL2 or POL3 or PRI1 or DPB4 or POL32 or MIP1 or REV3 or REV7
   KEGG R00378

38. dTTP:uridine 5'-phosphotransferase (MNXR59320_i), EC 2.7.1.48
   2 H(+) + dTDP + UMP(2-) <=> uridine + dTTP(3-)  (intracellular)
   Genes: URK1
   KEGG R02097

39. ATP:dTDP phosphotransferase (MNXR55761_i), EC 2.7.4.6
   H(+) + dTDP + ATP <=> dTTP(3-) + ADP  (intracellular)
   Genes: YNK1
   KEGG R02093

40. dTTP nucleotidohydrolase (MNXR55791_i), EC 3.6.1.15, 3.6.1.39, 3.6.1.5
   H2O + dTTP(3-) <=> H(+) + dTDP + phosphate  (intracellular)
   Genes: YND1
   KEGG R02095

41. dATP:uridine 5'-phosphotransferase (MNXR59266_i), EC 2.7.1.48
   H(+) + dADP + UMP(2-) <=> dATP + uridine  (intracellular)
   Genes: URK1
   KEGG R01549

42. dGTP:uridine 5'-phosphotransferase (MNXR59295_i), EC 2.7.1.48
   2 H(+) + dGDP + UMP(2-) <=> uridine + dGTP(3-)  (intracellular)
   Genes: URK1
   KEGG R01880

43. dUTP:uridine 5'-phosphotransferase (MNXR59355_i), EC 2.7.1.48
   2 H(+) + dUDP + UMP(2-) <=> uridine + dUTP(3-)  (intracellular)
   Genes: URK1
   KEGG R02332

44. ATP:dUDP phosphotransferase (MNXR55763_i), EC 2.7.4.6
   H(+) + ATP + dUDP <=> dUTP(3-) + ADP  (intracellular)
   Genes: YNK1
   KEGG R02331

45. Uridine ribohydrolase (MNXR56627_i), EC 3.2.2.3
   H2O + uridine <=> uracil + beta-D-ribose  (intracellular)
   Genes: URH1
   KEGG R01080

46. deoxyuridine:orthophosphate 2-deoxy-D-ribosyltransferase (MNXR1813_i), EC 2.4.2.1, 2.4.2.2, 2.4.2.23, 2.4.2.4
   2'-deoxyuridine + phosphate <=> uracil + 2-deoxy-alpha-D-ribose 1-phosphate(2-)  (intracellular)
   Genes: PNP1
   KEGG R02484

47. uracil hydro-lyase (adding D-ribose 5-phosphate;pseudouridine-5'-phosphate-forming) (MNXR56054_i), EC 3.2.-.-, 4.2.1.70
   H2O + pseudouridine 5'-phosphate(2-) <=> uracil + D-ribose 5-phosphate  (intracellular)
   Genes: KLTH0D17556g
   KEGG R01055

48. Deoxycytidine aminohydrolase (MNXR1478_i), EC 3.5.4.14, 3.5.4.5
   H(+) + H2O + 2'-deoxycytidine <=> NH4(+) + 2'-deoxyuridine  (intracellular)
   Genes: CDD1
   KEGG R02485

49. 5-Methylcytosine aminohydrolase (MNXR9867_i), EC 3.5.4.1
   H(+) + H2O + 5-methylcytosine <=> NH4(+) + thymine  (intracellular)
   Genes: FCY1
   KEGG R01411

50. ATP:UDP phosphotransferase (MNXR55759_i), EC 2.7.4.6
   H(+) + UDP + ATP <=> UTP (3-) + ADP  (intracellular)
   Genes: YNK1
   KEGG R00156

51. UTP phosphohydrolase (MNXR55756_i), EC 3.1.3.31, 3.1.3.8, 3.6.1.15, 3.6.1.28, 3.6.1.3, 3.6.1.39, 3.6.1.5, 3.6.1.6, 3.6.1.9, 3.6.3.44, 3.6.4.1, 3.6.4.12, 3.6.4.13, 3.6.4.2, 3.6.4.8, 3.6.4.9
   H(+) + H(+) + UDP + phosphate <=> UTP (3-) + H2O  (intracellular)
   Genes: YND1
   KEGG R00159

52. ATP:dCDP phosphotransferase (MNXR55764_i), EC 2.7.4.6
   H(+) + ATP + dCDP <=> dCTP(3-) + ADP  (intracellular)
   Genes: YNK1
   KEGG R02326

53. (S)-dihydroorotate:quinone oxidoreductase (MNXR59294_i), EC 1.3.5.2
   orotate + a quinol <=> a quinone + (S)-dihydroorotate  (intracellular)
   Genes: KLTH0A05104g or URA1
   KEGG R01868

54. (S)-dihydroorotate:NAD+ oxidoreductase (MNXR5700_i), EC 1.3.1.14, 1.3.3.2, 1.3.99.11
   H(+) + NADH(2-) + orotate <=> (S)-dihydroorotate + NAD(+)  (intracellular)
   Genes: KLTH0A05104g or URA1
   KEGG R01869

55. ATP:pseudouridine 5'-phosphotransferase (MNXR8046_i), EC 2.7.1.83
   H(+) + pseudouridine 5'-phosphate(2-) + ADP <=> ATP + pseudouridine  (intracellular)
   Genes: KLTH0D17556g
   KEGG R03315

56. 3-hydroxypropionate:NADP+ oxidoreductase (MNXR8993_i), EC 1.1.1.-, 1.1.1.298
   H(+) + 3-oxopropanoate + NADPH <=> NADP(+) + 3-hydroxypropanoate  (intracellular)
   Genes: ORA1
   KEGG R09289

57. NADPH:oxidized-thioredoxin oxidoreductase (MNXR5117_i), EC 1.6.4.5, 1.8.1.9
   H(+) + thioredoxin disulfide + NADPH <=> thioredoxin + NADP(+)  (intracellular)
   Genes: KLTH0F16566g
   KEGG R02016

58. 2'-Deoxyuridine 5'-diphosphate:oxidized-thioredoxin 2'-oxidoreductase (MNXR55892_i), EC 1.17.4.1
   thioredoxin + UDP <=> thioredoxin disulfide + H2O + dUDP  (intracellular)
   Genes: KLTH0A04686g or RNR4
   KEGG R02018

59. 2'-Deoxycytidine diphosphate:oxidized-thioredoxin 2'-oxidoreductase (MNXR55890_i), EC 1.17.4.1
   thioredoxin + CDP <=> thioredoxin disulfide + H2O + dCDP  (intracellular)
   Genes: KLTH0A04686g or RNR4
   KEGG R02024

60. ATP:dCMP phosphotransferase (MNXR55188_i), EC 2.7.4.14, 2.7.4.25, 2.7.4.-
   dCDP + ADP <=> dCMP(2-) + ATP  (intracellular)
   Genes: KLTH0C00528g
   KEGG R01665

61. dCDP nucleotidohydrolase (MNXR55753_i), EC 3.6.1.12, 3.6.1.15, 3.6.1.19, 3.6.1.6, 3.6.1.9
   H2O + dCDP <=> H(+) + dCMP(2-) + phosphate  (intracellular)
   Genes: KLTH0C00528g
   KEGG R01667

62. CTP phosphohydrolase (MNXR55788_i), EC 3.1.3.2, 3.1.3.8, 3.1.4.16, 3.1.4.37, 3.6.1.15, 3.6.1.28, 3.6.1.3, 3.6.1.5, 3.6.1.6, 3.6.1.9, 3.6.3.44, 3.6.4.1, 3.6.4.12, 3.6.4.13, 3.6.4.2, 3.6.4.8, 3.6.4.9
   H2O + CTP(3-) <=> H(+) + CDP + phosphate  (intracellular)
   Genes: YND1
   KEGG R00569

63. ATP:CDP phosphotransferase (MNXR55760_i), EC 2.7.4.3, 2.7.4.6
   H(+) + CDP + ATP <=> CTP(3-) + ADP  (intracellular)
   Genes: YNK1
   KEGG R00570

64. CDP phosphohydrolase (MNXR59079_i), EC 3.1.3.2, 3.1.3.31, 3.1.4.16, 3.1.4.37, 3.6.1.15, 3.6.1.5, 3.6.1.6, 3.6.1.9, 3.6.4.9
   H2O + CDP <=> H(+) + CMP + phosphate  (intracellular)
   Genes: YND1
   KEGG R00514

65. ATP:CMP phosphotransferase (MNXR55182_i), EC 2.7.4.14, 2.7.4.25, 2.7.4.3
   CDP + ADP <=> ATP + CMP  (intracellular)
   Genes: KLTH0C00528g
   KEGG R00512

Genes: KLTH0A04686g, RNR4, CPA2, URA2, CPA1, URA4, KLTH0A05104g, URA1, KLTH0C04158g, RPC82, RPO26, RPC31, RPC10, RPA12, RPC11, RPB11, RPA190, RPA43, RPC37, RPC19, RET1, RPB10, RPB8, RPB3, RPA49, RPA34, RPB4, RPC40, RPO31, RPB7, RPB2, RPC25, RPA14, RPB5, RPA135, RPC53, RPO21, RPB9, RPC34, YNK1, KLTH0C00528g, KLTH0E01914g, YND1, FUR1, URK1, URH1, CDD1, FCY1, KLTH0F16566g, DPB2, POL31, PRI2, POL1, POL12, POL2, POL3, PRI1, DPB4, POL32, MIP1, REV3, REV7, DCD1, DUT1, CDC8, PNP1, CDC21, KLTH0D17556g, URA3, ORA1